One subsystem of AGORA2 Salmonella enterica subsp enterica serovar Agona str 40 E 08, a genome-scale metabolic model of Salmonella enterica subsp enterica serovar Agona str 40 E 08, version 2.01: 13 reactions and 13 genes.

1. adenylsuccinate lyase, EC 4.3.2.2
   N6-(1,2-Dicarboxyethyl)-AMP ⇌ AMP + Fumarate  (cytosol)
   Genes: (SA40A_RS13660 or WP_000423763.1) or (WP_000423763.1 or SA40A_RS13660)

2. adenylosuccinate lyase, EC 4.3.2.2
   (S)-2-[5-Amino-1-(5-phospho-D-ribosyl)imidazole-4-carboxamido]succinate ⇌ 5-Amino-1-(5-Phospho-D-ribosyl)imidazole-4-carboxamide + Fumarate  (cytosol)
   Genes: (WP_000423763.1 or SA40A_RS13660) or (SA40A_RS13660 or WP_000423763.1)

3. Phosphoribosylaminoimidazolecarboxamide Formyltransferase, EC 2.1.2.3
   10-Formyltetrahydrofolate + 5-Amino-1-(5-Phospho-D-ribosyl)imidazole-4-carboxamide ⇌ 5-Formamido-1-(5-phospho-D-ribosyl)imidazole-4-carboxamide + 5,6,7,8-Tetrahydrofolate  (cytosol)
   Genes: 1265622.3.4805_12.peg

4. IMP Cyclohydrolase, EC 2.1.2.3, 3.5.4.10
   Water + IMP ⇌ 5-Formamido-1-(5-phospho-D-ribosyl)imidazole-4-carboxamide  (cytosol)
   Genes: 1265622.3.4805_12.peg

5. Glutamine Phosphoribosyldiphosphate Amidotransferase, EC 2.4.2.14
   L-glutamine + Water + 5-Phospho-alpha-D-ribose 1-diphosphate → L-glutamate + Diphosphate + 5-Phospho-beta-D-ribosylamine  (cytosol)
   Genes: 1265622.3.566.peg

6. phosphoribosylglycinamide synthetase, EC 6.3.4.13
   ATP + Glycine + 5-Phospho-beta-D-ribosylamine → ADP + N1-(5-Phospho-D-ribosyl)glycinamide + proton + hydrogenphosphate  (cytosol)
   Genes: 1265622.3.4806.peg

7. phosphoribosylglycinamide formyltransferase, irreversible, EC 2.1.2.2
   10-Formyltetrahydrofolate + N1-(5-Phospho-D-ribosyl)glycinamide → N2-Formyl-N1-(5-phospho-D-ribosyl)glycinamide + proton + 5,6,7,8-Tetrahydrofolate  (cytosol)
   Genes: 1265622.3.2925_3.peg

8. Phosphoribosylformylglycinamidine Synthase, EC 6.3.5.3
   ATP + N2-Formyl-N1-(5-phospho-D-ribosyl)glycinamide + L-glutamine + Water → ADP + 2-(Formamido)-N1-(5-phospho-D-ribosyl)acetamidine + L-glutamate + proton + hydrogenphosphate  (cytosol)
   Genes: 1265622.3.2996_5_6.peg or 1265622.3.2996_5_6.peg

9. phosphoribosylaminoimidazole synthase, EC 6.3.3.1
   ATP + 2-(Formamido)-N1-(5-phospho-D-ribosyl)acetamidine → ADP + 5-amino-1-(5-phospho-D-ribosyl)imidazole + 2 proton + hydrogenphosphate  (cytosol)
   Genes: 1265622.3.2924_8.peg

10. Phosphoribosylaminoimidazole carboxylase, EC 4.1.1.21
   5-amino-1-(5-phospho-D-ribosyl)imidazole + ATP + Bicarbonate → 5-amino-1-(5-phospho-D-ribosyl)imidazole-4-carboxylate + ADP + proton + hydrogenphosphate  (cytosol)
   Genes: 1265622.3.939_15.peg

11. phosphoribosylaminoimidazolesuccinocarboxamide synthase, EC 6.3.2.6
   5-amino-1-(5-phospho-D-ribosyl)imidazole-4-carboxylate + L-aspartate + ATP → (S)-2-[5-Amino-1-(5-phospho-D-ribosyl)imidazole-4-carboxamido]succinate + ADP + proton + hydrogenphosphate  (cytosol)
   Genes: 1265622.3.2908_10.peg

12. GAR transformylase-T, EC 2.1.2.-
   ATP + Formate + N1-(5-Phospho-D-ribosyl)glycinamide → ADP + N2-Formyl-N1-(5-phospho-D-ribosyl)glycinamide + proton + hydrogenphosphate  (cytosol)
   Genes: WP_000173431.1 or SA40A_RS17055

13. Insosine Kinase, EC 2.7.1.73
   ATP + Inosine → ADP + proton + IMP  (cytosol)
   Genes: SA40A_RS11095

Genes: SA40A_RS13660, WP_000423763.1, 1265622.3.4805_12.peg, 1265622.3.939_15.peg, 1265622.3.2925_3.peg, WP_000173431.1, SA40A_RS17055, 1265622.3.566.peg, SA40A_RS11095, 1265622.3.4806.peg, 1265622.3.2924_8.peg, 1265622.3.2908_10.peg, 1265622.3.2996_5_6.peg

Subsystem: Purine synthesis